Pseudomonas_fluorescens_SBW25_SEED_model (auz107/DS_Lab): Galactose metabolism
Organism: Pseudomonas fluorescens
3 reactions and 6 genes.
The model file names no subsystems; reactions are grouped by the subsystem or pathway that their identifiers have in BiGG, VMH, KEGG or MetaCyc, so a group may be only a fragment of its pathway.

1. D-Galactonate hydro-lyase, EC 4.2.1.6
   D-Galactonate => 2-Dehydro-3-deoxy-D-galactonate + H2O  (cytosol)
   Genes: kb|g.392.peg.1328

2. ATP:D-tagatose-6-phosphate 1-phosphotransferase, EC 2.7.1.145
   ATP + D-Tagatose 6-phosphate <=> D-Tagatose 1,6-biphosphate + ADP  (cytosol)
   Genes: unknown gene and kb|g.392.peg.588

3. UDPglucose 4-epimerase, EC 5.1.3.2
   UDP-glucose <=> UDP-galactose  (cytosol)
   Genes: kb|g.392.peg.1812 or kb|g.392.peg.3445 or kb|g.392.peg.4948 or kb|g.392.peg.5125

Genes: kb|g.392.peg.1328, kb|g.392.peg.588, kb|g.392.peg.1812, kb|g.392.peg.3445, kb|g.392.peg.4948, kb|g.392.peg.5125